AGORA2 Vibrio parahaemolyticus AQ3810: Methane metabolism
Organism: Vibrio parahaemolyticus AQ3810
3 reactions and 2 genes.

- hydroxymethylglutathione + NAD+ ⇌ S-formylglutathionate(1-) + H+ + NADH in the cytosol. formaldehyde dehydrogenase (EC 1.1.1, 1.1.1.284), encoded by D030_RS14230. MetaNetX MNXR2062.
- S-(hydroxymethyl)glutathione(1-) + NADP+ ⇌ S-formylglutathionate(1-) + H+ + NADPH in the cytosol. S-(hydroxymethyl)glutathione:NADP+ oxidoreductase (EC 1.1.1.284), encoded by D030_RS14230. MetaNetX MNXR8605.
- 5,10-Methylenetetrahydromethanopterin + NADP+ ⇌ 5,10-Methenyl-5,6,7,8-tetrahydromethanopterin + NADPH in the cytosol. 5,10-Methylenetetrahydromethanopterin: NADP+ Oxidoreductase, encoded by WP_005467523.1.

Genes: D030_RS14230, WP_005467523.1